A KEGG organism pathway
Organism: Burkholderia mallei 23344 (Prokaryotes > Bacteria > Betaproteobacteria > Burkholderia)
The steps and any description are KEGG's general ones. This genome's genes are matched to them by orthology.

Interactions and regulation (reference wiring, genes placed by orthology):
  Key: -> activation, -| inhibition, => induced expression, =| repressed expression, --- binding, -+- dissociation, ..> indirect effect, -/- lost interaction, ... state change.
  Orthophosphate is linked to phoR (relation type not given)
  phoR -> phoB/DM55_4941 [phoB] (phosphorylation)
  phoB/DM55_4941 [phoB] => DM55_594 [ALP]/DM55_595 [ALP]
  Nitrate/Nitrite is linked to DM55_2220 [narX] (relation type not given)
  DM55_2220 [narX] -> DM55_2219 [narL] (phosphorylation)
  DM55_2219 [narL] => DM55_2224 [narG]; narH; narJ; narI
  Potassium cation is linked to DM55_139 [envZ]/DM55_2193 [envZ] (relation type not given)
  DM55_139 [envZ]/DM55_2193 [envZ] -> ompR/DM55_2192 [ompR] (phosphorylation)
  Copper is linked to DM55_4631 [cusS] (relation type not given)
  DM55_4631 [cusS] -> DM55_4630 [cusR] (phosphorylation)
  DM55_4630 [cusR] => DM55_570 [cusC]; DM55_573 [cusF]; DM55_571 [cusB]; DM55_572 [cusA]
  Potassium cation -> DM55_2564 [kdpD]
  DM55_2564 [kdpD] -> kdpE (phosphorylation)
  kdpE => kdpA; kdpB; kdpC
  DM55_1198 [tctE]/DM55_4422 [tctE] -> DM55_1197 [tctD]/DM55_4421 [tctD] (phosphorylation)
  glnD -> glnB
  glnB -> DM55_2215 [glnL]
  DM55_2215 [glnL] -> ntrC (phosphorylation)
  ntrC => glnA/DM55_2019 [glnA]
  Nitrogen is linked to DM55_2215 [glnL] and DM55_1554 [ntrY] (relation type not given)
  DM55_1554 [ntrY] -> DM55_1555 [ntrX] (phosphorylation)
  Succinate/(S)-Malate/L-Aspartate is linked to DM55_3628 [dctB]/DM55_3629 [dctB] (relation type not given)
  DM55_3628 [dctB]/DM55_3629 [dctB] -> DM55_3627 [dctD]/DM55_805 [dctD] (phosphorylation)
  DM55_3627 [dctD]/DM55_805 [dctD] => DM55_656 [dctA]/DM55_802 [dctA]
  rpoN => DM55_1666 [pilA]
  the complex of tsr group (tsr, DM55_1659 [aer], DM55_4224 [tsr], DM55_586 [tsr], DM55_895 [tsr], DM55_1989 [mcp], DM55_2148 [mcp], DM55_3025 [mcp], DM55_3561 [mcp], DM55_3576 [mcp], DM55_3911 [mcp], DM55_4441 [mcp], DM55_845 [mcp], DM55_932 [mcp]) + DM55_3026 [cheW]/DM55_896 [cheW] -> cheY/DM55_899 [cheY]; DM55_893 [cheB] (phosphorylation)
  DM55_893 [cheB] -| tsr group (demethylation)
  DM55_894 [cheR] -> tsr group (methylation)
  the complex of DM55_3500 [wspA] + DM55_3499 [wspB]/DM55_3497 [wspD] + DM55_3496 [wspE] -> DM55_3495 [wspF] (phosphorylation)
  DM55_3495 [wspF] -| DM55_3500 [wspA] (demethylation)
  DM55_3498 [wspC] -> DM55_3500 [wspA] (methylation)
  DM55_453 [regB] -> DM55_454 [regA] (phosphorylation)
  DM55_454 [regA] => cyt/ph_c-552; petA; DM55_1215 [CYTB]; DM55_1214 [CYC1]; cydA/DM55_3947 [cydA]; cydB; DM55_1022 [cydX]/DM55_2853 [cydX]
  flgM -| DM55_882 [fliA]

Genes:
  phoR (DM55_2759): phosphate regulon sensor kinase PhoR [K07636; EC 2.7.13.3]
  phoB (DM55_2758): phosphate regulon transcriptional regulatory protein PhoB [K07657]
  DM55_4941: hypothetical protein [K07657]
  DM55_594: alkaline phosphatase family protein [K01077; EC 3.1.3.1]
  DM55_595: alkaline phosphatase family protein [K01077; EC 3.1.3.1]
  pstS (DM55_2753): phosphate ABC transporter, phosphate-binding protein PstS [K02040]
  DM55_139: putative oxidative stress related two component system, sensor kinase [K07638; EC 2.7.13.3]
  DM55_2193: HAMP domain protein [K07638; EC 2.7.13.3]
  ompR (DM55_138): transcriptional regulatory protein ompR [K07659]
  DM55_2192: hypothetical protein [K07659]
  DM55_1703: peptidase Do family protein [K04771; EC 3.4.21.107]
  DM55_1927: peptidase Do family protein [K04771; EC 3.4.21.107]
  DM55_286: efflux transporter, RND family, MFP subunit [K07799]
  DM55_287: MMPL family protein [K07788]
  DM55_4631: heavy metal sensor kinase family protein [K07644; EC 2.7.13.3]
  DM55_4630: response regulator [K07665]
  DM55_570: outer membrane efflux family protein [K07796]
  DM55_573: copper binding periplasmic CusF family protein [K07810]
  DM55_571: efflux transporter, RND family, MFP subunit [K07798]
  DM55_572: heavy metal efflux pump, CzcA family protein [K07787]
  DM55_904: flagellar transcriptional activator family protein [K02403]
  flhC (DM55_903): flagellar transcriptional regulator FlhC [K02402]
  DM55_912: hypothetical protein [K02406]
  DM55_882: RNA polymerase sigma factor, FliA/WhiG family protein [K02405]
  motA (DM55_902): flagellar motor stator protein MotA [K02556]
  DM55_2564: universal stress family protein [K07646; EC 2.7.13.3]
  kdpE (DM55_2565): KDP operon transcriptional regulatory protein kdpE [K07667]
  kdpA (DM55_2560): K+-transporting ATPase, A subunit [K01546]
  kdpB (DM55_2561): K+-transporting ATPase, B subunit [K01547; EC 7.2.2.6]
  kdpC (DM55_2562): K+-transporting ATPase, C subunit [K01548]
  DM55_1198: his Kinase A domain protein [K07649; EC 2.7.13.3]
  DM55_4422: HAMP domain protein [K07649; EC 2.7.13.3]
  DM55_1197: hypothetical protein [K07774]
  DM55_4421: hypothetical protein [K07774]
  DM55_841: cytochrome oxidase assembly family protein [K02259; EC 1.17.99.9]
  lsdA (DM55_4050): levansucrase [K00692; EC 2.4.1.10]
  dnaA (DM55_400): chromosomal replication initiator protein DnaA [K02313]
  DM55_2949: efflux transporter, RND family, MFP subunit [K18094]
  DM55_2950: acrB/AcrD/AcrF family protein [K18095]
  ddpX (DM55_4247): D-alanyl-D-alanine dipeptidase [K08641; EC 3.4.13.22]
  DM55_3327: hpcH/HpaI aldolase/citrate lyase family protein [K01644; EC 4.1.3.34]
  DM55_3840: hpcH/HpaI aldolase/citrate lyase family protein [K01644; EC 4.1.3.34]
  DM55_2220: GAF domain protein [K07673; EC 2.7.13.3]
  DM55_2219: bacterial regulatory s, luxR family protein [K07684]
  DM55_2224: nitrate reductase, alpha subunit [K00370; EC 1.7.5.1, 1.7.99.-]
  narH (DM55_2223): nitrate reductase, beta subunit [K00371; EC 1.7.5.1, 1.7.99.-]
  narI (DM55_2221): respiratory nitrate reductase, gamma subunit [K00374; EC 1.7.5.1, 1.7.99.-]
  narJ (DM55_2222): nitrate reductase molybdenum cofactor assembly chaperone [K00373]
  DM55_4465: response regulator [K07675; EC 2.7.13.3]
  DM55_2096: bacterial regulatory s, luxR family protein [K07687]
  DM55_2897: bacterial regulatory s, luxR family protein [K07687]
  DM55_493: bacterial regulatory s, luxR family protein [K07689]
  DM55_1973: fatty acid desaturase family protein [K10255; EC 1.14.19.23, 1.14.19.45]
  DM55_2079: spore Coat Protein U domain protein [K27078]
  DM55_2089: spore Coat Protein U domain protein [K27078]
  DM55_2090: spore Coat Protein U domain protein [K27078]
  DM55_2091: fimbrial family protein [K27078]
  DM55_2094: spore Coat Protein U domain protein [K27078]
  DM55_2168: spore Coat Protein U domain protein [K27078]
  DM55_2078: hypothetical protein [K07346]
  DM55_2092: hypothetical protein [K07346]
  DM55_2888: hypothetical protein [K07346]
  DM55_2951: hypothetical protein [K07346]
  DM55_2077: outer membrane usher family protein [K07347]
  DM55_2093: outer membrane usher family protein [K07347]
  DM55_2889: hypothetical protein [K07347]
  DM55_2932: flp/Fap pilin component family protein [K02651]
  DM55_3142: flp/Fap pilin component family protein [K02651]
  cpaB (DM55_2934): Flp pilus assembly protein CpaB [K02279]
  cpaB (DM55_3139): Flp pilus assembly protein CpaB [K02279]
  DM55_2935: bacterial type II and III secretion system family protein [K02280]
  DM55_3138: bacterial type II and III secretion system family protein [K02280]
  DM55_2937: cobQ/CobB/MinD/ParA nucleotide binding domain protein [K02282]
  DM55_3137: response regulator [K02282]
  DM55_2938: ABC transporter family protein [K02283; EC 7.4.2.8]
  DM55_3136: type II/IV secretion system family protein [K02283; EC 7.4.2.8]
  DM55_2939: type II secretion system (T2SS), F family protein [K12510]
  DM55_3135: type II secretion system (T2SS), F family protein [K12510]
  DM55_2940: type II secretion system (T2SS), F family protein [K12511]
  DM55_3134: type II secretion system (T2SS), F family protein [K12511]
  DM55_3133: tetratricopeptide repeat family protein [K27079]
  DM55_3131: tad-like Flp pilus-assembly family protein [K27080]
  DM55_3415: tad-like Flp pilus-assembly family protein [K27080]
  glnD (DM55_207): protein-P-II uridylyltransferase [K00990; EC 2.7.7.59]
  glnB (DM55_2183): nitrogen regulatory protein P-II [K04751]
  DM55_2215: sensory box protein [K07708; EC 2.7.13.3]
  ntrC (DM55_2216): nitrogen regulation protein NR [K07712]
  DM55_2019: glutamine synthetase, catalytic domain protein [K01915; EC 6.3.1.2]
  glnA (DM55_2214): glutamine synthetase, type I [K01915; EC 6.3.1.2]
  DM55_1554: HAMP domain protein [K13598; EC 2.7.13.3]
  DM55_1555: bacterial regulatory , Fis family protein [K13599]
  DM55_1175: acetyl-CoA C-acetyltransferase family protein [K00626; EC 2.3.1.9]
  DM55_3164: acetyl-CoA C-acetyltransferase family protein [K00626; EC 2.3.1.9]
  DM55_3169: acetyl-CoA C-acetyltransferase family protein [K00626; EC 2.3.1.9]
  DM55_605: acetyl-CoA C-acetyltransferase family protein [K00626; EC 2.3.1.9]
  DM55_3628: his Kinase A domain protein [K10125; EC 2.7.13.3]
  DM55_3629: putative c4-dicarboxylate transport sensor kinase [K10125; EC 2.7.13.3]
  DM55_3627: bacterial regulatory , Fis family protein [K10126]
  DM55_805: AAA domain family protein [K10126]
  DM55_656: dicarboxylate symporter family protein [K11103]
  DM55_802: dicarboxylate symporter family protein [K11103]
  rpoN (DM55_1087): RNA polymerase sigma-54 factor [K03092]
  DM55_1666: hypothetical protein [K02650]
  DM55_894: cheR methyltransferase, all-alpha domain protein [K00575; EC 2.1.1.80]
  DM55_1989: methyl-accepting chemotaxis (MCP) signaling domain protein [K03406]
  DM55_2148: hypothetical protein [K03406]
  DM55_3025: methyl-accepting chemotaxis (MCP) signaling domain protein [K03406]
  DM55_3561: methyl-accepting chemotaxis (MCP) signaling domain protein [K03406]
  DM55_3576: methyl-accepting chemotaxis (MCP) signaling domain protein [K03406]
  DM55_3911: methyl-accepting chemotaxis (MCP) signaling domain protein [K03406]
  DM55_4441: methyl-accepting chemotaxis (MCP) signaling domain protein [K03406]
  DM55_845: methyl-accepting chemotaxis (MCP) signaling domain protein [K03406]
  DM55_932: methyl-accepting chemotaxis (MCP) signaling domain protein [K03406]
  tsr (DM55_3923): methyl-accepting chemotaxis protein I [K05874]
  DM55_4224: hypothetical protein [K05874]
  DM55_586: hypothetical protein [K05874]
  DM55_895: hypothetical protein [K05874]
  DM55_1659: sensory box protein [K03776]
  DM55_3026: cheW-like domain protein [K03408]
  DM55_896: cheW-like domain protein [K03408]
  cheY (DM55_892): chemotaxis protein CheY [K03413]
  DM55_899: response regulator [K03413]
  DM55_893: cheB methylesterase family protein [K03412; EC 3.1.1.61, 3.5.1.44]
  DM55_3498: tetratricopeptide repeat family protein [K13486]
  DM55_3500: hypothetical protein [K13487]
  DM55_3499: cheW-like domain protein [K13488]
  DM55_3497: cheW-like domain protein [K13489]
  DM55_3496: cheW-like domain protein [K13490]
  DM55_3495: cheB methylesterase family protein [K13491; EC 3.1.1.61]
  DM55_630: ABC transporter family protein [K10004; EC 7.4.2.1]
  DM55_631: amino ABC transporter, permease , 3-TM region, His/Glu/Gln/Arg/opine family domain protein [K10002]
  DM55_632: amino ABC transporter, permease , 3-TM region, His/Glu/Gln/Arg/opine family domain protein [K10003]
  gltI (DM55_633): glutamate/aspartate periplasmic-binding protein [K10001]
  DM55_1514: cyclic nucleotide-binding domain protein [K10914]
  glsA (DM55_4348): glutaminase A [K01425; EC 3.5.1.2]
  DM55_453: his Kinase A domain protein [K15011; EC 2.7.13.3]
  DM55_454: bacterial regulatory , Fis family protein [K15012]
  petA (DM55_1216): ubiquinol-cytochrome c reductase, iron-sulfur subunit [K00411; EC 7.1.1.8]
  DM55_1215: hypothetical protein [K00412]
  DM55_1214: cytochrome C1 family protein [K00413]
  ph_c-552 (DM55_1107): cytochrome c [K08738]
  cyt (DM55_2037): cytochrome c-552 [K08738]
  cydA (DM55_1019): cytochrome d ubiquinol oxidase subunit 1 [K00425; EC 7.1.1.7]
  DM55_3947: bacterial Cytochrome Ubiquinol Oxidase family protein [K00425; EC 7.1.1.7]
  cydB (DM55_1020): cytochrome d ubiquinol oxidase, subunit II [K00426; EC 7.1.1.7]
  cydB (DM55_3946): cytochrome d ubiquinol oxidase, subunit II [K00426; EC 7.1.1.7]
  DM55_1022: cyd operon protein YbgT [K00424; EC 7.1.1.7]
  DM55_2853: cyd operon protein YbgT [K00424; EC 7.1.1.7]
  DM55_862: outer membrane efflux family protein [K12340]
  DM55_1476: polysaccharide biosynthesis/export family protein [K01991]
  DM55_437: polysaccharide biosynthesis/export family protein [K01991]
  DM55_348: low molecular weight phosphotyrosine phosphatase family protein [K25307; EC 3.1.3.48]
  DM55_3617: cobQ/CobB/MinD/ParA nucleotide binding domain protein [K16692; EC 2.7.10.3]
  DM55_4175: autoinducer synthetase family protein [K13061; EC 2.3.1.184]
  DM55_4177: sigma-70, region 4 family protein [K19666]
  DM55_4332: RNA polymerase sigma factor, sigma-70 family protein [K23514]
  DM55_4333: fecR family protein [K07165]
  flgM (DM55_523): flagellar biosynthesis anti-sigma factor FlgM [K02398]

Name of this pathway: Two-component system - Burkholderia mallei 23344
KEGG pathway bmal02020
Class: Environmental Information Processing > Signal transduction
